SRR9220769.asm1 (Gibbons-Lab/2021_microbiome_course_data): Xylan Metabolism
Organism: an organism or community that the file does not name
4 reactions and 1 gene.
The model file names no subsystems; reactions are grouped by the subsystem or pathway that their identifiers have in BiGG, VMH, KEGG or MetaCyc, so a group may be only a fragment of its pathway.

- H2O + Xylan (4 backbone units, 1 glcur side chain) ⇌ D-Glucuronate + Xylotetraose in the cytosol. Alpha-glucuronidase, de-branching xylan, no gene assigned.
- 3 H2O + Xylotetraose ⇌ 4 D-Xylose in the cytosol. Exo-xylosidase, encoded by k141_6_152.
- 2 H2O + Xylotriose ⇌ 3 D-Xylose in the cytosol. Exo-xylosidase, encoded by k141_6_152.
- H2O + Xylobiose ⇌ 2 D-Xylose in the cytosol. Exo-xylosidase, encoded by k141_6_152.